Exchange and demand reactions in Campylobacter fetus subsp. fetus 82-40
Subsystem of 360106.6 (emmamglass/PATHGENN), a genome-scale metabolic model of Campylobacter fetus subsp. fetus 82-40. It holds 46 reactions.

Boundary reactions, extracellular, both ways: hexacosanoate; Urocanate; Mn2+; Na+; Episterol; 4MOP; Ca2+; K+; Mg; TPP; Co3+; Dethiobiotin; Glycerophosphoglycerol; Phosphatidylethanolamine; Cl-; H+; Nitrite; mql7; H2O; Phosphate; L-Alanine; L-Arginine; L-Asparagine; L-Aspartate; L-Cysteine; L-Glutamine; L-Glutamate; Glycine; L-Histidine; L-Isoleucine; L-Leucine; L-Lysine; L-Methionine; L-Phenylalanine; L-Proline; L-Serine; L-Threonine; L-Tryptophan; L-Tyrosine; L-Valine; D-Glucose; Co2+; Fe2+; Campesterol; O2.

Boundary reactions, cytosol, leaves the system: Biomass.